One subsystem of AGORA2 Bacillus cereus biovar anthracis str CI, a genome-scale metabolic model of Bacillus cereus biovar anthracis str CI, version 2.01: 4 reactions and 1 gene.

1. GD1b synthase
   CMP-N-acetyl-beta-neuraminate(2-) + ganglioside GM1 ⇌ CMP + GD1b + H+  (cytosol)
   Genes: BACI_RS20610

2. GD2 synthase
   N-Acetyl-D-galactosaminyl-1,4-beta-N-acetylneuraminyl-2,3-alpha-D- galactosyl-1,4-beta-D-glucosylceramide + CMP-N-acetyl-beta-neuraminate(2-) ⇌ CMP + GD2 + H+  (cytosol)
   Genes: BACI_RS20610

3. GQ1 synthase
   CMP-N-acetyl-beta-neuraminate(2-) + GT1a ⇌ CMP + GQ1 + H+  (cytosol)
   Genes: BACI_RS20610

4. GT1b synthase
   CMP-N-acetyl-beta-neuraminate(2-) + N-acetylneuraminosyl-D-galactosyl-N-acetyl-D-galactosaminyl-(N-acetylneuraminosyl)-D-galactosyl-D-glucosylceramide dianion ⇌ CMP + GT1b + H+  (cytosol)
   Genes: BACI_RS20610

Subsystem: O-glycan degradation